# Cardiolipin Biosynthesis CL(i-12:0/i-18:0/i-15:0/i-15:0) (SMP0053172, PW054080)

Organism: Homo sapiens
Category: Disease

## Description
Cardiolipin (CL) is an important component of the inner mitochondrial membrane where it constitutes about 20% of the total lipid composition. It is essential for the optimal function of numerous enzymes that are involved in mitochondrial energy metabolism. (Wikipedia) Cardiolipin biosynthesis occurs mainly in the mitochondria, but there also exists an alternative synthesis route for CDP-diacylglycerol that takes place in the endoplasmic reticulum. This second route may supplement this pathway. All membrane-localized enzymes are coloured dark green in the image. First, dihydroxyacetone phosphate (or glycerone phosphate) from glycolysis is used by the cytosolic enzyme glycerol-3-phosphate dehydrogenase [NAD(+)] to synthesize sn-glycerol 3-phosphate. Second, the mitochondrial outer membrane enzyme glycerol-3-phosphate acyltransferase esterifies an acyl-group to the sn-1 position of sn-glycerol 3-phosphate to form 1-acyl-sn-glycerol 3-phosphate (lysophosphatidic acid or LPA). Third, the enzyme 1-acyl-sn-glycerol-3-phosphate acyltransferase converts LPA into phosphatidic acid (PA or 1,2-diacyl-sn-glycerol 3-phosphate) by esterifying an acyl-group to the sn-2 position of the glycerol backbone. PA is then transferred to the inner mitochondrial membrane to continue cardiolipin synthesis. Fourth, magnesium-dependent phosphatidate cytidylyltransferase catalyzes the conversion of PA into CDP-diacylglycerol. Fifth, CDP-diacylglycerol--glycerol-3-phosphate 3-phosphatidyltransferase synthesizes phosphatidylglycerophosphate (PGP). Sixth, phosphatidylglycerophosphatase and protein-tyrosine phosphatase dephosphorylates PGP to form phosphatidylglycerol (PG). Last, cardiolipin synthase catalyzes the synthesis of cardiolipin by transferring a phosphatidyl group from a second CDP-diacylglycerol to PG. It requires a divalent metal cation cofactor. Newly synthesized cardiolipins undergo remodeling, a process carried out by the enzyme tafazzin. A mutated tafazzin gene disrupts this post-synthetic remodeling and causes Barth syndrome (BTHS), an X-linked human disease (PMID: 16973164). BTHS patients seem to lack acyl specificity and consequently, many potential cardiolipin species can exist (PMID: 16226238).

## Reactions and transport
1. NADH + Dihydroxyacetone phosphate + Hydrogen Ion => NAD + Glycerol 3-phosphate; enzyme: Glycerol-3-phosphate dehydrogenase [NAD(+)], cytoplasmic (GPD1)
2. Isododecanoyl-CoA + Glycerol 3-phosphate => Coenzyme A + LPA(i-12:0/0:0); enzyme: Glycerol-3-phosphate acyltransferase 1, mitochondrial (GPAM)
3. LPA(i-12:0/0:0) + Isooctadecanoyl-CoA => Coenzyme A + PA(i-12:0/i-18:0); enzyme: 1-acyl-sn-glycerol-3-phosphate acyltransferase epsilon (AGPAT5)
4. Cytidine triphosphate + PA(i-12:0/i-18:0) => CDP-DG(i-12:0/i-18:0) + Pyrophosphate; enzyme: Phosphatidate cytidylyltransferase 2 (CDS2); EC 2.7.7.41
5. CDP-DG(i-12:0/i-18:0) + Glycerol 3-phosphate => Cytidine monophosphate + PGP(i-12:0/i-18:0); enzyme: CDP-diacylglycerol--glycerol-3-phosphate 3-phosphatidyltransferase, mitochondrial (PGS1); EC 2.7.8.5
6. Water + PGP(i-12:0/i-18:0) => PG(i-12:0/i-18:0) + Phosphate; enzyme: Phosphatidylglycerophosphatase and protein-tyrosine phosphatase 1 (PTPMT1)
7. PG(i-12:0/i-18:0) + CDP-DG(i-15:0/i-15:0) => Cytidine monophosphate + CL(i-12:0/i-18:0/i-15:0/i-15:0); enzyme: Cardiolipin synthase (CRLS1)

## Linked pathways
Glycolysis via Dihydroxyacetone phosphate

## Proteins
Phosphatidate cytidylyltransferase 2 (CDS2, O95674); Cardiolipin synthase (CRLS1, Q9UJA2); CDP-diacylglycerol--glycerol-3-phosphate 3-phosphatidyltransferase, mitochondrial (PGS1, Q32NB8); Glycerol-3-phosphate acyltransferase 1, mitochondrial (GPAM, Q9HCL2); Glycerol-3-phosphate dehydrogenase [NAD(+)], cytoplasmic (GPD1, P21695); Phosphatidylglycerophosphatase and protein-tyrosine phosphatase 1 (PTPMT1, Q8WUK0); 1-acyl-sn-glycerol-3-phosphate acyltransferase epsilon (AGPAT5, Q9NUQ2)

## Metabolites
CDP-DG(i-12:0/i-18:0); CDP-DG(i-15:0/i-15:0); CL(i-12:0/i-18:0/i-15:0/i-15:0); Coenzyme A; Cytidine monophosphate; Cytidine triphosphate; Dihydroxyacetone phosphate; Glycerol 3-phosphate; Hydrogen Ion; Isododecanoyl-CoA; Isooctadecanoyl-CoA; LPA(i-12:0/0:0); NAD; NADH; PA(i-12:0/i-18:0); PG(i-12:0/i-18:0); PGP(i-12:0/i-18:0); Phosphate; Pyrophosphate; Water

## References
PMID 16678169, PMID 21173190, PMID 22409430, PMID 18238778, PMID 16460752, PMID 24549054, PMID 7772607, PMID 14702039, PMID 17974005